Biosynthesis of nucleotide sugars - Sinirhodobacter sp. HNIBRBA609
KEGG pathway sinr01250
Organism: Sinirhodobacter sp. HNIBRBA609 (Prokaryotes > Bacteria > Alphaproteobacteria > Paenirhodobacter)
Derived from the reference map by orthology, which does not show that the pathway is active here.
Class: Pathway map

## UDP-MurNAc biosynthesis, Fru-6P => UDP-MurNAc (module M00995, complete in this genome)
Step 1: D-Fructose 6-phosphate => D-Glucosamine 6-phosphate. L-Glutamine + D-Fructose 6-phosphate <=> L-Glutamate + D-Glucosamine 6-phosphate (R00768, EC 2.6.1.16). Catalysed by glutamine---fructose-6-phosphate transaminase (isomerizing): O5O51_04990, glmS (O5O51_09360).
Step 2: D-Glucosamine 6-phosphate => alpha-D-Glucosamine 1-phosphate. alpha-D-Glucosamine 1-phosphate <=> D-Glucosamine 6-phosphate (R02060, EC 5.4.2.10). Catalysed by phosphoglucosamine mutase: glmM (O5O51_11150).
Step 3: alpha-D-Glucosamine 1-phosphate => N-Acetyl-alpha-D-glucosamine 1-phosphate. Acetyl-CoA + alpha-D-Glucosamine 1-phosphate <=> CoA + N-Acetyl-alpha-D-glucosamine 1-phosphate (R05332, EC 2.3.1.157). Catalysed by bifunctional UDP-N-acetylglucosamine pyrophosphorylase / glucosamine-1-phosphate N-acetyltransferase: glmU (O5O51_09355).
Step 4: N-Acetyl-alpha-D-glucosamine 1-phosphate => UDP-N-acetyl-alpha-D-glucosamine. UTP + N-Acetyl-alpha-D-glucosamine 1-phosphate <=> Diphosphate + UDP-N-acetyl-alpha-D-glucosamine (R00416, EC 2.7.7.23). Catalysed by bifunctional UDP-N-acetylglucosamine pyrophosphorylase / glucosamine-1-phosphate N-acetyltransferase: glmU.
Step 5: UDP-N-acetyl-alpha-D-glucosamine => UDP-N-acetyl-3-(1-carboxyvinyl)-D-glucosamine. Phosphoenolpyruvate + UDP-N-acetyl-alpha-D-glucosamine <=> UDP-N-acetyl-3-(1-carboxyvinyl)-D-glucosamine + Orthophosphate (R00660, EC 2.5.1.7). Catalysed by UDP-N-acetylglucosamine 1-carboxyvinyltransferase: murA (O5O51_03350).
Step 6: UDP-N-acetyl-3-(1-carboxyvinyl)-D-glucosamine => UDP-N-acetylmuramate. UDP-N-acetylmuramate + NAD+ <=> UDP-N-acetyl-3-(1-carboxyvinyl)-D-glucosamine + NADH + H+ (R03191, EC 1.3.1.98). Catalysed by UDP-N-acetylmuramate dehydrogenase: murB (O5O51_04520). Alternatively: UDP-N-acetylmuramate + NADP+ <=> UDP-N-acetyl-3-(1-carboxyvinyl)-D-glucosamine + NADPH + H+ (R03192, EC 1.3.1.98). Catalysed by UDP-N-acetylmuramate dehydrogenase: murB.

## dTDP-L-Rha biosynthesis, Glc-1P => dTDP-L-Rha (module M00793, complete in this genome)
Step 1: D-Glucose 1-phosphate => dTDP-glucose. dTTP + D-Glucose 1-phosphate <=> Diphosphate + dTDP-glucose (R02328, EC 2.7.7.24). Catalysed by glucose-1-phosphate thymidylyltransferase: rfbA (O5O51_00140).
Step 2: dTDP-glucose => dTDP-4-oxo-6-deoxy-D-glucose. dTDP-glucose <=> dTDP-4-oxo-6-deoxy-D-glucose + H2O (R06513, EC 4.2.1.46). Catalysed by dTDP-glucose 4,6-dehydratase: rfbB (O5O51_00130).
Step 3: dTDP-4-oxo-6-deoxy-D-glucose <=> dTDP-4-dehydro-beta-L-rhamnose (R06514, EC 5.1.3.13). Catalysed by dTDP-4-dehydrorhamnose 3,5-epimerase: rfbC (O5O51_00125).
Step 4: dTDP-4-dehydro-beta-L-rhamnose => dTDP-L-rhamnose. dTDP-L-rhamnose + NADP+ <=> dTDP-4-dehydro-beta-L-rhamnose + NADPH + H+ (R02777, EC 1.1.1.133). Catalysed by dTDP-4-dehydrorhamnose reductase: rfbD (O5O51_00135).

## UDP-Glc biosynthesis, Glc => UDP-Glc (module M00549, complete in this genome)
Step 1: alpha-D-Glucose => alpha-D-Glucose 6-phosphate. ATP + alpha-D-Glucose <=> ADP + alpha-D-Glucose 6-phosphate (R01786, EC 2.7.1.2). Catalysed by glucokinase: O5O51_06415.
Step 2: alpha-D-Glucose 6-phosphate => D-Glucose 1-phosphate. D-Glucose 1-phosphate <=> alpha-D-Glucose 6-phosphate (R00959, EC 5.4.2.2). Catalysed by phosphoglucomutase: O5O51_07600.
Step 3: D-Glucose 1-phosphate => UDP-glucose. UTP + D-Glucose 1-phosphate <=> Diphosphate + UDP-glucose (R00289, EC 2.7.7.9). Catalysed by UTP--glucose-1-phosphate uridylyltransferase: galU (O5O51_15270).

## UDP-Xyl/L-Ara biosynthesis, UDP-Glc => UDP-Xyl => UDP-L-Ala (module M00997, complete in this genome)
Step 1: UDP-glucose => UDP-glucuronate. UDP-glucose + H2O + 2 NAD+ <=> UDP-glucuronate + 2 NADH + 2 H+ (R00286, EC 1.1.1.22). Catalysed by UDPglucose 6-dehydrogenase: O5O51_05240.
Step 2: UDP-glucuronate => UDP-D-xylose. UDP-glucuronate <=> UDP-D-xylose + CO2 (R01384, EC 4.1.1.35). Catalysed by UDP-glucuronate decarboxylase: O5O51_06575.
Step 3: UDP-D-xylose <=> UDP-L-arabinose. UDP-L-arabinose <=> UDP-D-xylose (R01473, EC 5.1.3.5). Catalysed by UDP-arabinose 4-epimerase: galE (O5O51_06570).

## GDP-Man biosynthesis, Fru-6P => GDP-Man (module M01000, complete in this genome)
Step 1: D-Fructose 6-phosphate <=> D-Mannose 6-phosphate. D-Mannose 6-phosphate <=> D-Fructose 6-phosphate (R00772, EC 5.3.1.8). Catalysed by mannose-1-phosphate guanylyltransferase / mannose-6-phosphate isomerase: O5O51_00150.
Step 2: D-Mannose 6-phosphate <=> D-Mannose 1-phosphate (R01818, EC 5.4.2.8). Catalysed by phosphomannomutase: O5O51_00110.
Step 3: D-Mannose 1-phosphate => GDP-mannose. GTP + D-Mannose 1-phosphate <=> Diphosphate + GDP-mannose (R00885, EC 2.7.7.13). Catalysed by mannose-1-phosphate guanylyltransferase / mannose-6-phosphate isomerase: O5O51_00150.

## GDP-L-Fuc biosynthesis, GDP-Man => GDP-L-Fuc (module M01016, complete in this genome)
Step 1: GDP-mannose => GDP-4-dehydro-6-deoxy-D-mannose. GDP-mannose <=> GDP-4-dehydro-6-deoxy-D-mannose + H2O (R00888, EC 4.2.1.47). Catalysed by GDPmannose 4,6-dehydratase: gmd (O5O51_05490).
Step 2: GDP-4-dehydro-6-deoxy-D-mannose => GDP-L-fucose. GDP-L-fucose + NADP+ <=> GDP-4-dehydro-6-deoxy-D-mannose + NADPH + H+ (R05692, EC 1.1.1.271). Catalysed by GDP-L-fucose synthase: O5O51_05485.

## CMP-KDO biosynthesis, ribulose-5P => CMP-KDO (module M00063, partly present)
Step 1: D-Ribulose 5-phosphate => D-Arabinose 5-phosphate. D-Arabinose 5-phosphate <=> D-Ribulose 5-phosphate (R01530, EC 5.3.1.13). Catalysed by arabinose-5-phosphate isomerase: O5O51_15325.
Step 2: D-Arabinose 5-phosphate => 3-Deoxy-D-manno-octulosonate 8-phosphate. 3-Deoxy-D-manno-octulosonate 8-phosphate + Orthophosphate <=> Phosphoenolpyruvate + D-Arabinose 5-phosphate + H2O (R03254, EC 2.5.1.55). Catalysed by 2-dehydro-3-deoxyphosphooctonate aldolase (KDO 8-P synthase): kdsA (O5O51_00115).
Step 3: 3-Deoxy-D-manno-octulosonate 8-phosphate => 3-Deoxy-D-manno-octulosonate. Reaction R03350. No gene is listed for this step.
Step 4: 3-Deoxy-D-manno-octulosonate => CMP-3-deoxy-D-manno-octulosonate. CTP + 3-Deoxy-D-manno-octulosonate <=> Diphosphate + CMP-3-deoxy-D-manno-octulosonate (R03351, EC 2.7.7.38). Catalysed by 3-deoxy-manno-octulosonate cytidylyltransferase (CMP-KDO synthetase): O5O51_15260.

## UDP-MurNAc biosynthesis, anhMurNAc => UDP-MurNAc (module M00996, partly present)
Step 1: 1,6-Anhydro-N-acetyl-beta-muramate => N-Acetylmuramic acid 6-phosphate. ATP + 1,6-Anhydro-N-acetyl-beta-muramate + H2O <=> ADP + N-Acetylmuramic acid 6-phosphate (R12755, EC 2.7.1.170). Catalysed by anhydro-N-acetylmuramic acid kinase: O5O51_06975.
Step 2: N-Acetylmuramic acid 6-phosphate => N-Acetylmuramate. Reaction R11785. No gene is listed for this step.
Step 3: N-Acetylmuramate => N-Acetylmuramic acid alpha-1-phosphate. N-Acetylmuramate + ATP <=> N-Acetylmuramic acid alpha-1-phosphate + ADP (R11024, EC 2.7.1.221). Catalysed by N-acetylmuramate 1-kinase: O5O51_00640.
Step 4: N-Acetylmuramic acid alpha-1-phosphate => UDP-N-acetylmuramate. N-Acetylmuramic acid alpha-1-phosphate + UTP <=> UDP-N-acetylmuramate + Diphosphate (R11025, EC 2.7.7.99). Catalysed by N-acetyl-alpha-D-muramate 1-phosphate uridylyltransferase: O5O51_00635.

## Further reactions
- UDP-glucuronate <=> UDP-D-galacturonate (R01385, EC 5.1.3.6). Catalysed by UDP-glucuronate 4-epimerase: O5O51_03875.
- UDP-glucose <=> UDP-alpha-D-galactose (R00291, EC 5.1.3.2). Catalysed by UDP-glucose 4-epimerase: galE (O5O51_15275).
- alpha-D-Glucose 6-phosphate <=> D-Fructose 6-phosphate (R13199, EC 5.3.1.9). Catalysed by glucose-6-phosphate isomerase: pgi (O5O51_04705).
- N-Acetyl-D-glucosamine => N-Acetyl-alpha-D-glucosamine 1-phosphate. N-Acetyl-D-glucosamine + ATP <=> N-Acetyl-alpha-D-glucosamine 1-phosphate + ADP (R08968, EC 2.7.1.162, 2.7.1.-). Catalysed by N-acetylmuramate 1-kinase: O5O51_00640.
- D-Fructose => D-Fructose 6-phosphate. ATP + D-Fructose <=> ADP + D-Fructose 6-phosphate (R00760, EC 2.7.1.4). Catalysed by fructokinase: O5O51_03180.

## Modules complete in this genome
- UDP-Glc biosynthesis, Glc => UDP-Glc (M00549)
- dTDP-L-Rha biosynthesis, Glc-1P => dTDP-L-Rha (M00793)
- UDP-GlcNAc biosynthesis, prokaryotes, Fru-6P => UDP-GlcNAc (M00909)
- UDP-MurNAc biosynthesis, Fru-6P => UDP-MurNAc (M00995)
- GDP-L-Fuc biosynthesis, GDP-Man => GDP-L-Fuc (M01016)
- UDP-Xyl/L-Ara biosynthesis, UDP-Glc => UDP-Xyl => UDP-L-Ala (M00997)
- UDP-GlcA/GalA biosynthesis, UDP-Glc => UDP-GlcA => UDP-GalA (M00999)
- GDP-Man biosynthesis, Fru-6P => GDP-Man (M01000)
